One subsystem of ecModel_batch (SysBioChalmers/EnzymeConstrained_humanModels), a genome-scale metabolic model of Homo sapiens: 968 reactions and 56 genes (part 1 of 7).

1. Transport of Isovaleryl Coenzyme A from Mitochondria into Cytosol
   isovaleryl-CoA [mitochondria] -> isovaleryl-CoA [cytosol]
   Genes: DBI

2. Production of Isovalerylcarnitine (arm)
   L-carnitine + isovaleryl-CoA -> pmet_C50CPT1  (cytosol)
   Genes: CPT1A or CPT1C or CPT1B

3. Production of Isovalerylcarnitine (No1)
   0.0057438 prot_P50416 [extracellular] + pmet_C50CPT1 [cytosol] -> CoA [cytosol] + Isovaleryl Carnitine [cytosol]
   Genes: CPT1A

4. Production of Isovalerylcarnitine (reversible) (arm)
   CoA + Isovaleryl Carnitine -> pmet_C50CPT1_REV  (cytosol)
   Genes: CPT1A or CPT1C or CPT1B

5. Production of Isovalerylcarnitine (reversible) (No1)
   0.0057438 prot_P50416 [extracellular] + pmet_C50CPT1_REV [cytosol] -> L-carnitine [cytosol] + isovaleryl-CoA [cytosol]
   Genes: CPT1A

6. Carnitine O-Palmitoyltransferase (arm)
   L-carnitine + (2E)-hexadecenoyl-CoA -> pmet_C161CPT12  (cytosol)
   Genes: CPT1A or CPT1C or CPT1B

7. Carnitine O-Palmitoyltransferase (No1)
   0.0057438 prot_P50416 [extracellular] + pmet_C161CPT12 [cytosol] -> CoA [cytosol] + hexadecenoylcarnitine(9) [cytosol]
   Genes: CPT1A

8. C161 Transport into the Mitochondria, EC 2.3.1.21
   hexadecenoylcarnitine(9) [cytosol] -> hexadecenoylcarnitine(9) [mitochondria]
   Genes: SLC25A20

9. C161 Transport into the Mitochondria (reversible), EC 2.3.1.21
   hexadecenoylcarnitine(9) [mitochondria] -> hexadecenoylcarnitine(9) [cytosol]
   Genes: SLC25A20

10. Carnitine O-Palmitoyltransferase (reversible) (arm)
   CoA + hexadecenoylcarnitine(9) -> pmet_C161CPT12_REV  (cytosol)
   Genes: CPT1A or CPT1C or CPT1B

11. Carnitine O-Palmitoyltransferase (reversible) (No1)
   0.0057438 prot_P50416 [extracellular] + pmet_C161CPT12_REV [cytosol] -> L-carnitine [cytosol] + (2E)-hexadecenoyl-CoA [cytosol]
   Genes: CPT1A

12. Transport of Octadecenoyl Coenzyme A into Mitochondrial Matrix (arm)
   L-carnitine + oleoyl-CoA -> pmet_C181CPT1  (cytosol)
   Genes: CPT1A or CPT1C or CPT1B

13. Transport of Octadecenoyl Coenzyme A into Mitochondrial Matrix (No1)
   0.0057438 prot_P50416 [extracellular] + pmet_C181CPT1 [cytosol] -> CoA [cytosol] + octadecenoylcarnitine(5) [cytosol]
   Genes: CPT1A

14. C181 Transport into the Mitochondria, EC 2.3.1.21
   octadecenoylcarnitine(5) [cytosol] -> octadecenoylcarnitine(5) [mitochondria]
   Genes: SLC25A20

15. C181 Transport into the Mitochondria (reversible), EC 2.3.1.21
   octadecenoylcarnitine(5) [mitochondria] -> octadecenoylcarnitine(5) [cytosol]
   Genes: SLC25A20

16. Transport of Octadecenoyl Coenzyme A into Mitochondrial Matrix (reversible) (arm)
   CoA + octadecenoylcarnitine(5) -> pmet_C181CPT1_REV  (cytosol)
   Genes: CPT1A or CPT1C or CPT1B

17. Transport of Octadecenoyl Coenzyme A into Mitochondrial Matrix (reversible) (No1)
   0.0057438 prot_P50416 [extracellular] + pmet_C181CPT1_REV [cytosol] -> L-carnitine [cytosol] + oleoyl-CoA [cytosol]
   Genes: CPT1A

18. Carnitine O-Palmitoyltransferase (arm)
   (2E)-octadecenoyl-CoA + L-carnitine -> pmet_ELAIDCPT1  (cytosol)
   Genes: CPT1A or CPT1C or CPT1B

19. Carnitine O-Palmitoyltransferase (No1)
   0.0057438 prot_P50416 [extracellular] + pmet_ELAIDCPT1 [cytosol] -> (9E)-octadecenoylcarnitine [cytosol] + CoA [cytosol]
   Genes: CPT1A

20. Transport of (9E)-Octadecenoylcarnitine, Mitochondrial, EC 2.3.1.21
   (9E)-octadecenoylcarnitine [cytosol] -> (9E)-octadecenoylcarnitine [mitochondria]
   Genes: SLC25A20

21. Transport of (9E)-Octadecenoylcarnitine, Mitochondrial (reversible), EC 2.3.1.21
   (9E)-octadecenoylcarnitine [mitochondria] -> (9E)-octadecenoylcarnitine [cytosol]
   Genes: SLC25A20

22. Carnitine O-Palmitoyltransferase (reversible) (arm)
   (9E)-octadecenoylcarnitine + CoA -> pmet_ELAIDCPT1_REV  (cytosol)
   Genes: CPT1A or CPT1C or CPT1B

23. Carnitine O-Palmitoyltransferase (reversible) (No1)
   0.0057438 prot_P50416 [extracellular] + pmet_ELAIDCPT1_REV [cytosol] -> (2E)-octadecenoyl-CoA [cytosol] + L-carnitine [cytosol]
   Genes: CPT1A

24. Fatty-Acid- Coenzyme A Ligase (reversible) (No1)
   (2E)-octadecenoyl-CoA [cytosol] + AMP [cytosol] + PPi [cytosol] + 0.00023148 prot_P33121 [extracellular] -> ATP [cytosol] + CoA [cytosol] + elaidate [cytosol]
   Genes: ACSL1

25. Fatty-Acid- Coenzyme A Ligase (No1)
   ATP [cytosol] + CoA [cytosol] + elaidate [cytosol] + 0.0095785 prot_P33121 [extracellular] -> (2E)-octadecenoyl-CoA [cytosol] + AMP [cytosol] + PPi [cytosol]
   Genes: ACSL1

26. Carnitine O-Palmitoyltransferase (arm)
   L-carnitine + linolenoyl-CoA -> pmet_LNLNCACPT1  (cytosol)
   Genes: CPT1A or CPT1C or CPT1B

27. Carnitine O-Palmitoyltransferase (No1)
   0.0057438 prot_P50416 [extracellular] + pmet_LNLNCACPT1 [cytosol] -> CoA [cytosol] + Alpha-Linolenyl Carnitine [cytosol]
   Genes: CPT1A

28. Transport into the Mitochondria (Carnitine)
   Alpha-Linolenyl Carnitine [cytosol] -> Alpha-Linolenyl Carnitine [mitochondria]
   Genes: SLC25A20

29. Transport into the Mitochondria (Carnitine) (reversible)
   Alpha-Linolenyl Carnitine [mitochondria] -> Alpha-Linolenyl Carnitine [cytosol]
   Genes: SLC25A20

30. Carnitine O-Palmitoyltransferase (reversible) (arm)
   CoA + Alpha-Linolenyl Carnitine -> pmet_LNLNCACPT1_REV  (cytosol)
   Genes: CPT1A or CPT1C or CPT1B

31. Carnitine O-Palmitoyltransferase (reversible) (No1)
   0.0057438 prot_P50416 [extracellular] + pmet_LNLNCACPT1_REV [cytosol] -> L-carnitine [cytosol] + linolenoyl-CoA [cytosol]
   Genes: CPT1A

32. Production of Decanoylcarnitine (arm)
   decanoyl-CoA + L-carnitine -> pmet_C100CPT1  (cytosol)
   Genes: CPT1A or CPT1C or CPT1B

33. Production of Decanoylcarnitine (No1)
   0.0057438 prot_P50416 [extracellular] + pmet_C100CPT1 [cytosol] -> CoA [cytosol] + Decanoyl Carnitine [cytosol]
   Genes: CPT1A

34. Production of Decanoylcarnitine (reversible) (arm)
   CoA + Decanoyl Carnitine -> pmet_C100CPT1_REV  (cytosol)
   Genes: CPT1A or CPT1C or CPT1B

35. Production of Decanoylcarnitine (reversible) (No1)
   0.0057438 prot_P50416 [extracellular] + pmet_C100CPT1_REV [cytosol] -> decanoyl-CoA [cytosol] + L-carnitine [cytosol]
   Genes: CPT1A

36. Production of Sebacoylcarnitine (arm)
   L-carnitine + Sebacoyl Coenzyme A -> pmet_C10DCc  (cytosol)
   Genes: CPT1A or CPT1C or CPT1B

37. Production of Sebacoylcarnitine (No1)
   0.0057438 prot_P50416 [extracellular] + pmet_C10DCc [cytosol] -> CoA [cytosol] + Sebacoyl Carnitine [cytosol]
   Genes: CPT1A

38. Transport of Sebacoyl Carnitine into Cytosol (reversible)
   Sebacoyl Carnitine [cytosol] -> Sebacoyl Carnitine [peroxisome]
   Genes: SLC25A20

39. Transport of Sebacoyl Carnitine into Cytosol
   Sebacoyl Carnitine [peroxisome] -> Sebacoyl Carnitine [cytosol]
   Genes: SLC25A20

40. Production of Sebacoylcarnitine (reversible) (arm)
   CoA + Sebacoyl Carnitine -> pmet_C10DCc_REV  (cytosol)
   Genes: CPT1A or CPT1C or CPT1B

41. Production of Sebacoylcarnitine (reversible) (No1)
   0.0057438 prot_P50416 [extracellular] + pmet_C10DCc_REV [cytosol] -> L-carnitine [cytosol] + Sebacoyl Coenzyme A [cytosol]
   Genes: CPT1A

42. Production of 3-Ohdecanoylcarnitinec (arm)
   L-carnitine + (S)-hydroxydecanoyl-CoA -> pmet_C10OHc  (cytosol)
   Genes: CPT1A or CPT1C or CPT1B

43. Production of 3-Ohdecanoylcarnitinec (No1)
   0.0057438 prot_P50416 [extracellular] + pmet_C10OHc [cytosol] -> CoA [cytosol] + 3-Hydroxydecanoylcarnitine [cytosol]
   Genes: CPT1A

44. Production of 3-Ohdecanoylcarnitinec (reversible) (arm)
   CoA + 3-Hydroxydecanoylcarnitine -> pmet_C10OHc_REV  (cytosol)
   Genes: CPT1A or CPT1C or CPT1B

45. Production of 3-Ohdecanoylcarnitinec (reversible) (No1)
   0.0057438 prot_P50416 [extracellular] + pmet_C10OHc_REV [cytosol] -> L-carnitine [cytosol] + (S)-hydroxydecanoyl-CoA [cytosol]
   Genes: CPT1A

46. Transport of (S)-3-Hydroxydecanoyl Coenzyme A from Mitochondria into the Cytosol (reversible)
   (S)-hydroxydecanoyl-CoA [cytosol] -> (S)-hydroxydecanoyl-CoA [mitochondria]
   Genes: DBI

47. Transport of (S)-3-Hydroxydecanoyl Coenzyme A from Mitochondria into the Cytosol
   (S)-hydroxydecanoyl-CoA [mitochondria] -> (S)-hydroxydecanoyl-CoA [cytosol]
   Genes: DBI

48. Production of Dodecanoylcarnitine (arm)
   lauroyl-CoA + L-carnitine -> pmet_C120CPT1  (cytosol)
   Genes: CPT1A or CPT1C or CPT1B

49. Production of Dodecanoylcarnitine (No1)
   0.0057438 prot_P50416 [extracellular] + pmet_C120CPT1 [cytosol] -> CoA [cytosol] + Lauroyl Carnitine [cytosol]
   Genes: CPT1A

50. Production of Dodecanoylcarnitine (reversible) (arm)
   CoA + Lauroyl Carnitine -> pmet_C120CPT1_REV  (cytosol)
   Genes: CPT1A or CPT1C or CPT1B

51. Production of Dodecanoylcarnitine (reversible) (No1)
   0.0057438 prot_P50416 [extracellular] + pmet_C120CPT1_REV [cytosol] -> lauroyl-CoA [cytosol] + L-carnitine [cytosol]
   Genes: CPT1A

52. Production of 3-Ohdodecanoylcarnitinec (arm)
   L-carnitine + (S)-3-hydroxydodecanoyl-CoA -> pmet_C12OHc  (cytosol)
   Genes: CPT1A or CPT1C or CPT1B

53. Production of 3-Ohdodecanoylcarnitinec (No1)
   0.0057438 prot_P50416 [extracellular] + pmet_C12OHc [cytosol] -> CoA [cytosol] + 3-Hydroxydodecanoylcarnitine [cytosol]
   Genes: CPT1A

54. Production of 3-Ohdodecanoylcarnitinec (reversible) (arm)
   CoA + 3-Hydroxydodecanoylcarnitine -> pmet_C12OHc_REV  (cytosol)
   Genes: CPT1A or CPT1C or CPT1B

55. Production of 3-Ohdodecanoylcarnitinec (reversible) (No1)
   0.0057438 prot_P50416 [extracellular] + pmet_C12OHc_REV [cytosol] -> L-carnitine [cytosol] + (S)-3-hydroxydodecanoyl-CoA [cytosol]
   Genes: CPT1A

56. Transport of (S)-3-Hydroxydodecanoyl Coenzyme A from Mitochondria into the Cytosol (reversible)
   (S)-3-hydroxydodecanoyl-CoA [cytosol] -> (S)-3-hydroxydodecanoyl-CoA [mitochondria]
   Genes: DBI

57. Transport of (S)-3-Hydroxydodecanoyl Coenzyme A from Mitochondria into the Cytosol
   (S)-3-hydroxydodecanoyl-CoA [mitochondria] -> (S)-3-hydroxydodecanoyl-CoA [cytosol]
   Genes: DBI

58. Production of Myristoylcarnitine (arm)
   L-carnitine + myristoyl-CoA -> pmet_C140CPT1  (cytosol)
   Genes: CPT1A or CPT1C or CPT1B

59. Production of Myristoylcarnitine (No1)
   0.0057438 prot_P50416 [extracellular] + pmet_C140CPT1 [cytosol] -> CoA [cytosol] + tetradecanoylcarnitine [cytosol]
   Genes: CPT1A

60. Production of Myristoylcarnitine (reversible) (arm)
   CoA + tetradecanoylcarnitine -> pmet_C140CPT1_REV  (cytosol)
   Genes: CPT1A or CPT1C or CPT1B

61. Production of Myristoylcarnitine (reversible) (No1)
   0.0057438 prot_P50416 [extracellular] + pmet_C140CPT1_REV [cytosol] -> L-carnitine [cytosol] + myristoyl-CoA [cytosol]
   Genes: CPT1A

62. Production of 3-Hydroxytetradecenoyl Carnitine (arm)
   L-carnitine + 3-Hydroxy Tetradecenoyl-7 Coenzyme A -> pmet_C141OHc  (cytosol)
   Genes: CPT1A or CPT1C or CPT1B

63. Production of 3-Hydroxytetradecenoyl Carnitine (No1)
   0.0057438 prot_P50416 [extracellular] + pmet_C141OHc [cytosol] -> CoA [cytosol] + 3-Hydroxy Tetradecenoyl-7-Carnitine [cytosol]
   Genes: CPT1A

64. Production of 3-Hydroxytetradecenoyl Carnitine (reversible) (arm)
   CoA + 3-Hydroxy Tetradecenoyl-7-Carnitine -> pmet_C141OHc_REV  (cytosol)
   Genes: CPT1A or CPT1C or CPT1B

65. Production of 3-Hydroxytetradecenoyl Carnitine (reversible) (No1)
   0.0057438 prot_P50416 [extracellular] + pmet_C141OHc_REV [cytosol] -> L-carnitine [cytosol] + 3-Hydroxy Tetradecenoyl-7 Coenzyme A [cytosol]
   Genes: CPT1A

66. Transport of 3-Hydroxytetradecenoyl Coenzyme A from Mitochondria into Cytosol (reversible)
   3-Hydroxy Tetradecenoyl-7 Coenzyme A [cytosol] -> 3-Hydroxy Tetradecenoyl-7 Coenzyme A [mitochondria]
   Genes: DBI

67. Transport of 3-Hydroxytetradecenoyl Coenzyme A from Mitochondria into Cytosol
   3-Hydroxy Tetradecenoyl-7 Coenzyme A [mitochondria] -> 3-Hydroxy Tetradecenoyl-7 Coenzyme A [cytosol]
   Genes: DBI

68. Production of Tetradecadienoylcarnitine (arm)
   L-carnitine + Tetradecadienoyl Coenzyme A -> pmet_C142CPT1  (cytosol)
   Genes: CPT1A or CPT1C or CPT1B

69. Production of Tetradecadienoylcarnitine (No1)
   0.0057438 prot_P50416 [extracellular] + pmet_C142CPT1 [cytosol] -> CoA [cytosol] + Tetradecadienoyl Carnitine [cytosol]
   Genes: CPT1A

70. Production of Tetradecadienoylcarnitine (reversible) (arm)
   CoA + Tetradecadienoyl Carnitine -> pmet_C142CPT1_REV  (cytosol)
   Genes: CPT1A or CPT1C or CPT1B

71. Production of Tetradecadienoylcarnitine (reversible) (No1)
   0.0057438 prot_P50416 [extracellular] + pmet_C142CPT1_REV [cytosol] -> L-carnitine [cytosol] + Tetradecadienoyl Coenzyme A [cytosol]
   Genes: CPT1A

72. Production of 3-Hydroxytetradeca Dienoyl Carnitine (arm)
   L-carnitine + 3-Hydroxy Trans5,8Tetradecadienoyl Coenzyme A -> pmet_C142OHc  (cytosol)
   Genes: CPT1A or CPT1C or CPT1B

73. Production of 3-Hydroxytetradeca Dienoyl Carnitine (No1)
   0.0057438 prot_P50416 [extracellular] + pmet_C142OHc [cytosol] -> CoA [cytosol] + 3-Hydroxy Trans5,8Tetradecadienoyl Carnitine [cytosol]
   Genes: CPT1A

74. Production of 3-Hydroxytetradeca Dienoyl Carnitine (reversible) (arm)
   CoA + 3-Hydroxy Trans5,8Tetradecadienoyl Carnitine -> pmet_C142OHc_REV  (cytosol)
   Genes: CPT1A or CPT1C or CPT1B

75. Production of 3-Hydroxytetradeca Dienoyl Carnitine (reversible) (No1)
   0.0057438 prot_P50416 [extracellular] + pmet_C142OHc_REV [cytosol] -> L-carnitine [cytosol] + 3-Hydroxy Trans5,8Tetradecadienoyl Coenzyme A [cytosol]
   Genes: CPT1A

76. Transport of 3-Hydroxytetradeca Dienoyl Coenzyme A from Mitochondria into Cytosol (reversible)
   3-Hydroxy Trans5,8Tetradecadienoyl Coenzyme A [cytosol] -> 3-Hydroxy Trans5,8Tetradecadienoyl Coenzyme A [mitochondria]
   Genes: DBI

77. Transport of 3-Hydroxytetradeca Dienoyl Coenzyme A from Mitochondria into Cytosol
   3-Hydroxy Trans5,8Tetradecadienoyl Coenzyme A [mitochondria] -> 3-Hydroxy Trans5,8Tetradecadienoyl Coenzyme A [cytosol]
   Genes: DBI

78. Production of 3-Hydroxytetradecanoylcarnitine (arm)
   L-carnitine + (S)-3-hydroxytetradecanoyl-CoA -> pmet_C14OHc  (cytosol)
   Genes: CPT1A or CPT1C or CPT1B

79. Production of 3-Hydroxytetradecanoylcarnitine (No1)
   0.0057438 prot_P50416 [extracellular] + pmet_C14OHc [cytosol] -> CoA [cytosol] + 3-Hydroxy-Tetradecanoyl Carnitine [cytosol]
   Genes: CPT1A

80. Production of 3-Hydroxytetradecanoylcarnitine (reversible) (arm)
   CoA + 3-Hydroxy-Tetradecanoyl Carnitine -> pmet_C14OHc_REV  (cytosol)
   Genes: CPT1A or CPT1C or CPT1B

81. Production of 3-Hydroxytetradecanoylcarnitine (reversible) (No1)
   0.0057438 prot_P50416 [extracellular] + pmet_C14OHc_REV [cytosol] -> L-carnitine [cytosol] + (S)-3-hydroxytetradecanoyl-CoA [cytosol]
   Genes: CPT1A

82. Transport of (S)-3-Hydroxytetradecanoyl Coenzyme A from Mitochondria into the Cytosol (reversible)
   (S)-3-hydroxytetradecanoyl-CoA [cytosol] -> (S)-3-hydroxytetradecanoyl-CoA [mitochondria]
   Genes: DBI

83. Transport of (S)-3-Hydroxytetradecanoyl Coenzyme A from Mitochondria into the Cytosol
   (S)-3-hydroxytetradecanoyl-CoA [mitochondria] -> (S)-3-hydroxytetradecanoyl-CoA [cytosol]
   Genes: DBI

84. Production of 3-Hydroxyhexadecenoylcarnitine (arm)
   L-carnitine + 3-Hydroxyhexadecenoyl Coenzyme A -> pmet_C161OHc  (cytosol)
   Genes: CPT1A or CPT1C or CPT1B

85. Production of 3-Hydroxyhexadecenoylcarnitine (No1)
   0.0057438 prot_P50416 [extracellular] + pmet_C161OHc [cytosol] -> CoA [cytosol] + 3-Hydroxyhexadecenoylcarnitine [cytosol]
   Genes: CPT1A

86. Production of 3-Hydroxyhexadecenoylcarnitine (reversible) (arm)
   CoA + 3-Hydroxyhexadecenoylcarnitine -> pmet_C161OHc_REV  (cytosol)
   Genes: CPT1A or CPT1C or CPT1B

87. Production of 3-Hydroxyhexadecenoylcarnitine (reversible) (No1)
   0.0057438 prot_P50416 [extracellular] + pmet_C161OHc_REV [cytosol] -> L-carnitine [cytosol] + 3-Hydroxyhexadecenoyl Coenzyme A [cytosol]
   Genes: CPT1A

88. Transport of 3-Hydroxyhexadecenoylcoa from Mitochondria into the Cytosol (reversible)
   3-Hydroxyhexadecenoyl Coenzyme A [cytosol] -> 3-Hydroxyhexadecenoyl Coenzyme A [mitochondria]
   Genes: DBI

89. Transport of 3-Hydroxyhexadecenoylcoa from Mitochondria into the Cytosol
   3-Hydroxyhexadecenoyl Coenzyme A [mitochondria] -> 3-Hydroxyhexadecenoyl Coenzyme A [cytosol]
   Genes: DBI

90. Production of 3-Hydroxy Hexadecadienoyl Carnitine (arm)
   L-carnitine + 3-Hydroxy Trans7,10-Hexadecadienoyl Coenzyme A -> pmet_C162OHc  (cytosol)
   Genes: CPT1A or CPT1C or CPT1B

91. Production of 3-Hydroxy Hexadecadienoyl Carnitine (No1)
   0.0057438 prot_P50416 [extracellular] + pmet_C162OHc [cytosol] -> CoA [cytosol] + 3-Hydroxy Trans7,10-Hexadecadienoyl Carnitine [cytosol]
   Genes: CPT1A

92. Production of 3-Hydroxy Hexadecadienoyl Carnitine (reversible) (arm)
   CoA + 3-Hydroxy Trans7,10-Hexadecadienoyl Carnitine -> pmet_C162OHc_REV  (cytosol)
   Genes: CPT1A or CPT1C or CPT1B

93. Production of 3-Hydroxy Hexadecadienoyl Carnitine (reversible) (No1)
   0.0057438 prot_P50416 [extracellular] + pmet_C162OHc_REV [cytosol] -> L-carnitine [cytosol] + 3-Hydroxy Trans7,10-Hexadecadienoyl Coenzyme A [cytosol]
   Genes: CPT1A

94. Transport of 3-Hydroxy Trans7, 10-Hexadecadienoylcoa from Mitochondria into Cytosol (reversible)
   3-Hydroxy Trans7,10-Hexadecadienoyl Coenzyme A [cytosol] -> 3-Hydroxy Trans7,10-Hexadecadienoyl Coenzyme A [mitochondria]
   Genes: DBI

95. Transport of 3-Hydroxy Trans7, 10-Hexadecadienoylcoa from Mitochondria into Cytosol
   3-Hydroxy Trans7,10-Hexadecadienoyl Coenzyme A [mitochondria] -> 3-Hydroxy Trans7,10-Hexadecadienoyl Coenzyme A [cytosol]
   Genes: DBI

96. Production of Hexadecanedioylcarnitine (arm)
   L-carnitine + Hexadecanedioyl Coenzyme A -> pmet_C16DCc  (cytosol)
   Genes: CPT1A or CPT1C or CPT1B

97. Production of Hexadecanedioylcarnitine (No1)
   0.0057438 prot_P50416 [extracellular] + pmet_C16DCc [cytosol] -> CoA [cytosol] + Hexadecanedioic Acid Mono-L-Carnitine Ester [cytosol]
   Genes: CPT1A

98. Production of Hexadecanedioylcarnitine (reversible) (arm)
   CoA + Hexadecanedioic Acid Mono-L-Carnitine Ester -> pmet_C16DCc_REV  (cytosol)
   Genes: CPT1A or CPT1C or CPT1B

99. Production of Hexadecanedioylcarnitine (reversible) (No1)
   0.0057438 prot_P50416 [extracellular] + pmet_C16DCc_REV [cytosol] -> L-carnitine [cytosol] + Hexadecanedioyl Coenzyme A [cytosol]
   Genes: CPT1A

100. Transport of Hexadecanedioyl Coa (reversible)
   Hexadecanedioyl Coenzyme A [cytosol] -> Hexadecanedioyl Coenzyme A [endoplasmic reticulum]
   Genes: DBI

101. Transport of Hexadecanedioyl Coa
   Hexadecanedioyl Coenzyme A [endoplasmic reticulum] -> Hexadecanedioyl Coenzyme A [cytosol]
   Genes: DBI

102. Transport of Hexadecanedioyl Coa
   Hexadecanedioyl Coenzyme A [endoplasmic reticulum] -> Hexadecanedioyl Coenzyme A [peroxisome]
   Genes: DBI

103. Fatty Acid Beta Oxidation (C16Dc->C14Dc), Peroxisomal (No1)
   CoA [peroxisome] + H2O [peroxisome] + NAD+ [peroxisome] + O2 [peroxisome] + Hexadecanedioyl Coenzyme A [peroxisome] + 1.5288e-07 prot_Q08426 [extracellular] + 1.5288e-07 prot_Q15067 [extracellular] + 1.5288e-07 prot_P09110 [extracellular] + 1.5288e-07 prot_P51659 [extracellular] -> acetyl-CoA [peroxisome] + H+ [peroxisome] + H2O2 [peroxisome] + NADH [peroxisome] + Tetradecanedioyl Coenzyme A [peroxisome]
   Genes: ACAA1 and EHHADH and HSD17B4 and ACOX1

104. Fatty Acid Beta Oxidation (C14Dc->C12Dc), Peroxisomal (No1)
   CoA [peroxisome] + H2O [peroxisome] + NAD+ [peroxisome] + O2 [peroxisome] + Tetradecanedioyl Coenzyme A [peroxisome] + 1.5288e-07 prot_Q08426 [extracellular] + 1.5288e-07 prot_Q15067 [extracellular] + 1.5288e-07 prot_P09110 [extracellular] + 1.5288e-07 prot_P51659 [extracellular] -> acetyl-CoA [peroxisome] + H+ [peroxisome] + H2O2 [peroxisome] + NADH [peroxisome] + Dodecanedioyl Coenzyme A [peroxisome]
   Genes: ACAA1 and EHHADH and HSD17B4 and ACOX1

105. Thioesterification of Dodecanedioyl Coenzyme A for Release into Cytosol (No1)
   H2O [peroxisome] + Dodecanedioyl Coenzyme A [peroxisome] + 1.5964e-07 prot_O14734 [extracellular] -> CoA [peroxisome] + H+ [peroxisome] + Dodecanedioic Acid [peroxisome]
   Genes: ACOT8

106. Fatty Acid Beta Oxidation (C12Dc->C10Dc), Peroxisomal (No1)
   CoA [peroxisome] + H2O [peroxisome] + NAD+ [peroxisome] + O2 [peroxisome] + Dodecanedioyl Coenzyme A [peroxisome] + 1.5288e-07 prot_Q08426 [extracellular] + 1.5288e-07 prot_Q15067 [extracellular] + 1.5288e-07 prot_P09110 [extracellular] + 1.5288e-07 prot_P51659 [extracellular] -> acetyl-CoA [peroxisome] + H+ [peroxisome] + H2O2 [peroxisome] + NADH [peroxisome] + Sebacoyl Coenzyme A [peroxisome]
   Genes: ACAA1 and EHHADH and HSD17B4 and ACOX1

107. Acetyl Coenzyme A C-Acyltransferase (reversible) (No1)
   acetyl-CoA [peroxisome] + (7Z,10Z,13Z,16Z)-docosatetraenoyl-CoA [peroxisome] + 0.00019841 prot_P09110 [extracellular] -> 3-oxo-all-cis-6,9,12,15,18-tetracosapentaenoyl-CoA [peroxisome] + CoA [peroxisome] + 2 H+ [peroxisome]
   Genes: ACAA1

108. Acetyl Coenzyme A C-Acyltransferase (No1)
   3-oxo-all-cis-6,9,12,15,18-tetracosapentaenoyl-CoA [peroxisome] + CoA [peroxisome] + 2 H+ [peroxisome] + 1.8769e-05 prot_P09110 [extracellular] -> acetyl-CoA [peroxisome] + (7Z,10Z,13Z,16Z)-docosatetraenoyl-CoA [peroxisome]
   Genes: ACAA1

109. Beta Oxidation of Long Chain Fatty Acid (arm)
   CoA + H2O + NAD+ + O2 + (7Z,10Z,13Z,16Z)-docosatetraenoyl-CoA -> pmet_FAOXC2242046x  (peroxisome)
   Genes: (ACAA1 and HSD17B4 and ACOX1) or (ACAA1 and EHHADH and ACOX1)

110. Beta Oxidation of Long Chain Fatty Acid (No1)
   1.4172e-06 prot_Q15067 [extracellular] + 1.4172e-06 prot_P09110 [extracellular] + 1.4172e-06 prot_P51659 [extracellular] + pmet_FAOXC2242046x [peroxisome] -> acetyl-CoA [peroxisome] + arachidonyl-CoA [peroxisome] + H+ [peroxisome] + H2O2 [peroxisome] + NADH [peroxisome]
   Genes: ACAA1 and HSD17B4 and ACOX1

111. Palmitoyl Coenzyme A:L-Carnitine O-Palmitoyltransferase (No1)
   arachidonyl-CoA [peroxisome] + L-carnitine [peroxisome] + 0.0057438 prot_P50416 [extracellular] + 0.0057438 prot_P23786 [extracellular] -> CoA [peroxisome] + arachidonyl-carnitine [peroxisome]
   Genes: CPT1A and CPT2

112. Beta Oxidation of Long Chain Fatty Acid (No2)
   1.5288e-07 prot_Q08426 [extracellular] + 1.5288e-07 prot_Q15067 [extracellular] + 1.5288e-07 prot_P09110 [extracellular] + pmet_FAOXC2242046x [peroxisome] -> acetyl-CoA [peroxisome] + arachidonyl-CoA [peroxisome] + H+ [peroxisome] + H2O2 [peroxisome] + NADH [peroxisome]
   Genes: ACAA1 and EHHADH and ACOX1

113. Fatty Acid Beta Oxidation (C10Dc->C8Dc) (No1)
   CoA [peroxisome] + H2O [peroxisome] + NAD+ [peroxisome] + O2 [peroxisome] + Sebacoyl Coenzyme A [peroxisome] + 1.5288e-07 prot_Q08426 [extracellular] + 1.5288e-07 prot_Q15067 [extracellular] + 1.5288e-07 prot_P09110 [extracellular] + 1.5288e-07 prot_P51659 [extracellular] -> acetyl-CoA [peroxisome] + H+ [peroxisome] + H2O2 [peroxisome] + NADH [peroxisome] + Suberyl Coenzyme A [peroxisome]
   Genes: ACAA1 and EHHADH and HSD17B4 and ACOX1

114. Fatty Acid Beta Oxidation (C8Dc->C6Dc), Peroxisomal (No1)
   CoA [peroxisome] + H2O [peroxisome] + NAD+ [peroxisome] + O2 [peroxisome] + Suberyl Coenzyme A [peroxisome] + 1.5288e-07 prot_Q08426 [extracellular] + 1.5288e-07 prot_Q15067 [extracellular] + 1.5288e-07 prot_P09110 [extracellular] + 1.5288e-07 prot_P51659 [extracellular] -> acetyl-CoA [peroxisome] + H+ [peroxisome] + H2O2 [peroxisome] + NADH [peroxisome] + Adipoyl Coenzyme A [peroxisome]
   Genes: ACAA1 and EHHADH and HSD17B4 and ACOX1

115. Production of Adipoyl Carnitine (No1)
   L-carnitine [peroxisome] + Adipoyl Coenzyme A [peroxisome] + 0.00075689 prot_Q9UKG9 [extracellular] -> CoA [peroxisome] + Adipoyl Carnitine [peroxisome]
   Genes: CROT

116. Transport of Adipoyl Carnitine into Cytosol
   Adipoyl Carnitine [peroxisome] -> Adipoyl Carnitine [cytosol]
   Genes: SLC25A20

117. Transport of Adipoyl Carnitine into Cytosol (reversible)
   Adipoyl Carnitine [cytosol] -> Adipoyl Carnitine [peroxisome]
   Genes: SLC25A20

118. Production of Adipoyl Carnitine (reversible) (No1)
   CoA [peroxisome] + Adipoyl Carnitine [peroxisome] + 0.00075689 prot_Q9UKG9 [extracellular] -> L-carnitine [peroxisome] + Adipoyl Coenzyme A [peroxisome]
   Genes: CROT

119. Thioesterification of Adipoyl Coenzyme A for Release into Cytosol (No1)
   H2O [peroxisome] + Adipoyl Coenzyme A [peroxisome] + 1.5964e-07 prot_O14734 [extracellular] -> CoA [peroxisome] + H+ [peroxisome] + Adipic Acid [peroxisome]
   Genes: ACOT8

120. Fatty Acid Beta Oxidation (C6Dc->C4Dc), Peroxisomal (No1)
   CoA [peroxisome] + H2O [peroxisome] + NAD+ [peroxisome] + O2 [peroxisome] + Adipoyl Coenzyme A [peroxisome] + 1.5288e-07 prot_Q08426 [extracellular] + 1.5288e-07 prot_Q15067 [extracellular] + 1.5288e-07 prot_P09110 [extracellular] + 1.5288e-07 prot_P51659 [extracellular] -> acetyl-CoA [peroxisome] + H+ [peroxisome] + H2O2 [peroxisome] + NADH [peroxisome] + succinyl-CoA [peroxisome]
   Genes: ACAA1 and EHHADH and HSD17B4 and ACOX1

121. Production of Succinyl Carnitine (No1)
   L-carnitine [peroxisome] + succinyl-CoA [peroxisome] + 0.00075689 prot_Q9UKG9 [extracellular] -> CoA [peroxisome] + Succinyl Carnitine [peroxisome]
   Genes: CROT

122. Transport of Succinyl Carnitine into Cytosol
   Succinyl Carnitine [peroxisome] -> Succinyl Carnitine [cytosol]
   Genes: SLC25A20

123. Transport of Succinyl Carnitine into Cytosol (reversible)
   Succinyl Carnitine [cytosol] -> Succinyl Carnitine [peroxisome]
   Genes: SLC25A20

124. Production of Succinyl Carnitine (reversible) (No1)
   CoA [peroxisome] + Succinyl Carnitine [peroxisome] + 0.00075689 prot_Q9UKG9 [extracellular] -> L-carnitine [peroxisome] + succinyl-CoA [peroxisome]
   Genes: CROT

125. Carnitine Dimethyl Nonanoyl Transferase, Revsible, Peroxisomal (arm)
   L-carnitine + 4,8-Dimethylnonanoyl Coenzyme A -> pmet_CSNAT2x  (peroxisome)
   Genes: CROT or CRAT

126. Carnitine Dimethyl Nonanoyl Transferase, Revsible, Peroxisomal (No1)
   0.00075689 prot_Q9UKG9 [extracellular] + pmet_CSNAT2x [peroxisome] -> CoA [peroxisome] + 4,8-dimethylnonanoylcarnitine [peroxisome]
   Genes: CROT

127. Carnitine Dimethyl Nonanoyl Transferase, Revsible, Peroxisomal (reversible) (arm)
   CoA + 4,8-dimethylnonanoylcarnitine -> pmet_CSNAT2x_REV  (peroxisome)
   Genes: CROT or CRAT

128. Carnitine Dimethyl Nonanoyl Transferase, Revsible, Peroxisomal (reversible) (No1)
   0.00075689 prot_Q9UKG9 [extracellular] + pmet_CSNAT2x_REV [peroxisome] -> L-carnitine [peroxisome] + 4,8-Dimethylnonanoyl Coenzyme A [peroxisome]
   Genes: CROT

129. Palmitoyl Coenzyme A:L-Carnitine O-Palmitoyltransferase (No1)
   L-carnitine [peroxisome] + palmitoyl-CoA [peroxisome] + 0.0057438 prot_P50416 [extracellular] + 0.0057438 prot_P23786 [extracellular] -> CoA [peroxisome] + L-palmitoylcarnitine [peroxisome]
   Genes: CPT1A and CPT2

130. Palmitoyl Coenzyme A:L-Carnitine O-Palmitoyltransferase (reversible) (No1)
   CoA [peroxisome] + L-palmitoylcarnitine [peroxisome] + 0.0057438 prot_P50416 [extracellular] + 0.0057438 prot_P23786 [extracellular] -> L-carnitine [peroxisome] + palmitoyl-CoA [peroxisome]
   Genes: CPT1A and CPT2

131. Palmitoyl Coenzyme A:L-Carnitine O-Palmitoyltransferase (No1)
   L-carnitine [peroxisome] + linoleoyl-CoA [peroxisome] + 0.0057438 prot_P50416 [extracellular] + 0.0057438 prot_P23786 [extracellular] -> CoA [peroxisome] + linoleic-carnitine [peroxisome]
   Genes: CPT1A and CPT2

132. Production of Dodecanedioyl Carnitine (No1)
   L-carnitine [peroxisome] + Dodecanedioyl Coenzyme A [peroxisome] + 0.00075689 prot_Q9UKG9 [extracellular] -> CoA [peroxisome] + Dodecanedioyl Carnitine [peroxisome]
   Genes: CROT

133. Transport of Dodecanedioyl Carnitine into Cytosol
   Dodecanedioyl Carnitine [peroxisome] -> Dodecanedioyl Carnitine [cytosol]
   Genes: SLC25A20

134. Transport of Dodecanedioyl Carnitine into Cytosol (reversible)
   Dodecanedioyl Carnitine [cytosol] -> Dodecanedioyl Carnitine [peroxisome]
   Genes: SLC25A20

135. Production of Dodecanedioyl Carnitine (reversible) (No1)
   CoA [peroxisome] + Dodecanedioyl Carnitine [peroxisome] + 0.00075689 prot_Q9UKG9 [extracellular] -> L-carnitine [peroxisome] + Dodecanedioyl Coenzyme A [peroxisome]
   Genes: CROT

136. Production of Sebacoyl Carnitine (No1)
   L-carnitine [peroxisome] + Sebacoyl Coenzyme A [peroxisome] + 0.00075689 prot_Q9UKG9 [extracellular] -> CoA [peroxisome] + Sebacoyl Carnitine [peroxisome]
   Genes: CROT

137. Production of Sebacoyl Carnitine (reversible) (No1)
   CoA [peroxisome] + Sebacoyl Carnitine [peroxisome] + 0.00075689 prot_Q9UKG9 [extracellular] -> L-carnitine [peroxisome] + Sebacoyl Coenzyme A [peroxisome]
   Genes: CROT

138. Production of Suberyl Carnitine (No1)
   L-carnitine [peroxisome] + Suberyl Coenzyme A [peroxisome] + 0.00075689 prot_Q9UKG9 [extracellular] -> CoA [peroxisome] + Suberyl Carnitine [peroxisome]
   Genes: CROT

139. Transport of Suberyl Carnitine into Cytosol
   Suberyl Carnitine [peroxisome] -> Suberyl Carnitine [cytosol]
   Genes: SLC25A20

140. Transport of Suberyl Carnitine into Cytosol (reversible)
   Suberyl Carnitine [cytosol] -> Suberyl Carnitine [peroxisome]
   Genes: SLC25A20

141. Production of Suberyl Carnitine (reversible) (No1)
   CoA [peroxisome] + Suberyl Carnitine [peroxisome] + 0.00075689 prot_Q9UKG9 [extracellular] -> L-carnitine [peroxisome] + Suberyl Coenzyme A [peroxisome]
   Genes: CROT

142. Thioesterification of Suberyl Coenzyme A for Release into Cytosol (No1)
   H2O [peroxisome] + Suberyl Coenzyme A [peroxisome] + 1.5964e-07 prot_O14734 [extracellular] -> CoA [peroxisome] + H+ [peroxisome] + Suberic Acid [peroxisome]
   Genes: ACOT8

143. Formation of 3-Hydoxy-Suberyl Coa (arm)
   H2O + O2 + Suberyl Coenzyme A -> pmet_3OHSUBCOAx  (peroxisome)
   Genes: (EHHADH and ACOX1) or (ECH1 and ACOX1)

144. Formation of 3-Hydoxy-Suberyl Coa (No1)
   1.5288e-07 prot_Q08426 [extracellular] + 1.5288e-07 prot_Q15067 [extracellular] + pmet_3OHSUBCOAx [peroxisome] -> H2O2 [peroxisome] + 3-Hydoxy-Suberyl Coenzyme A [peroxisome]
   Genes: EHHADH and ACOX1

145. Formation of 3-Hydoxy-Suberyl Coa (No2)
   12.8601 prot_Q15067 [extracellular] + 12.8601 prot_Q13011 [extracellular] + pmet_3OHSUBCOAx [peroxisome] -> H2O2 [peroxisome] + 3-Hydoxy-Suberyl Coenzyme A [peroxisome]
   Genes: ECH1 and ACOX1

146. Production of Suberylcarnitine (reversible) (arm)
   CoA + Suberyl Carnitine -> pmet_C8DCc_REV  (cytosol)
   Genes: CPT1A or CPT1C or CPT1B

147. Production of Suberylcarnitine (reversible) (No1)
   0.0057438 prot_P50416 [extracellular] + pmet_C8DCc_REV [cytosol] -> L-carnitine [cytosol] + Suberyl Coenzyme A [cytosol]
   Genes: CPT1A

148. Production of 3-Hydroxyhexadecanoylcarnitinec (arm)
   L-carnitine + 3-Hydroxyhexadecanoyl Coenzyme A -> pmet_C16OHc  (cytosol)
   Genes: CPT1A or CPT1C or CPT1B

149. Production of 3-Hydroxyhexadecanoylcarnitinec (No1)
   0.0057438 prot_P50416 [extracellular] + pmet_C16OHc [cytosol] -> CoA [cytosol] + 3-Hydroxyhexadecanoylcarnitine [cytosol]
   Genes: CPT1A

150. Production of 3-Hydroxyhexadecanoylcarnitinec (reversible) (arm)
   CoA + 3-Hydroxyhexadecanoylcarnitine -> pmet_C16OHc_REV  (cytosol)
   Genes: CPT1A or CPT1C or CPT1B

151. Production of 3-Hydroxyhexadecanoylcarnitinec (reversible) (No1)
   0.0057438 prot_P50416 [extracellular] + pmet_C16OHc_REV [cytosol] -> L-carnitine [cytosol] + 3-Hydroxyhexadecanoyl Coenzyme A [cytosol]
   Genes: CPT1A

152. Transport of 3-Hydroxyhexadecanoylcoa from Mitochondria into the Cytosol (reversible)
   3-Hydroxyhexadecanoyl Coenzyme A [cytosol] -> 3-Hydroxyhexadecanoyl Coenzyme A [mitochondria]
   Genes: DBI

153. Transport of 3-Hydroxyhexadecanoylcoa from Mitochondria into the Cytosol
   3-Hydroxyhexadecanoyl Coenzyme A [mitochondria] -> 3-Hydroxyhexadecanoyl Coenzyme A [cytosol]
   Genes: DBI

154. Production of 3-Hydroxyoctadecadienoylcarnitine (arm)
   L-carnitine + 3-Hydroxyoctadecadienoyl Coenzyme A -> pmet_C182OHc  (cytosol)
   Genes: CPT1A or CPT1C or CPT1B

155. Production of 3-Hydroxyoctadecadienoylcarnitine (No1)
   0.0057438 prot_P50416 [extracellular] + pmet_C182OHc [cytosol] -> CoA [cytosol] + 3-Hydroxyoctadecadienoylcarnitine [cytosol]
   Genes: CPT1A

156. Production of 3-Hydroxyoctadecadienoylcarnitine (reversible) (arm)
   CoA + 3-Hydroxyoctadecadienoylcarnitine -> pmet_C182OHc_REV  (cytosol)
   Genes: CPT1A or CPT1C or CPT1B

157. Production of 3-Hydroxyoctadecadienoylcarnitine (reversible) (No1)
   0.0057438 prot_P50416 [extracellular] + pmet_C182OHc_REV [cytosol] -> L-carnitine [cytosol] + 3-Hydroxyoctadecadienoyl Coenzyme A [cytosol]
   Genes: CPT1A

158. Transport of 3-Hydroxyoctadecadienoyl Coenzyme A from Mitochondria into Cytosol (reversible)
   3-Hydroxyoctadecadienoyl Coenzyme A [cytosol] -> 3-Hydroxyoctadecadienoyl Coenzyme A [mitochondria]
   Genes: DBI

159. Transport of 3-Hydroxyoctadecadienoyl Coenzyme A from Mitochondria into Cytosol
   3-Hydroxyoctadecadienoyl Coenzyme A [mitochondria] -> 3-Hydroxyoctadecadienoyl Coenzyme A [cytosol]
   Genes: DBI

160. Production of 3-Hydroxyoctadecanoylcarnitine (arm)
   L-carnitine + (S)-3-Hydroxyoctadecanoyl Coenzyme A -> pmet_C18OHc  (cytosol)
   Genes: CPT1A or CPT1C or CPT1B

161. Production of 3-Hydroxyoctadecanoylcarnitine (No1)
   0.0057438 prot_P50416 [extracellular] + pmet_C18OHc [cytosol] -> CoA [cytosol] + 3-Hydroxyoctadecanoyl Carnitine [cytosol]
   Genes: CPT1A

Subsystem: Fatty acid oxidation